# Alanine, aspartate and glutamate metabolism - Mycobacterium sp. JS623
KEGG pathway msa00250
Organism: Mycobacterium sp. JS623 (Prokaryotes > Bacteria > Actinomycetota > Mycobacterium)
Derived from the reference map by orthology, which does not show that the pathway is active here.
Class: Metabolism > Amino acid metabolism

GABA (gamma-Aminobutyrate) shunt (module M00027, complete in this genome)
1. L-Glutamate => 4-Aminobutanoate. L-Glutamate <=> 4-Aminobutanoate + CO2 (R00261, EC 4.1.1.15). Catalysed by glutamate decarboxylase: Mycsm_01107.
2. 4-Aminobutanoate <=> Succinate semialdehyde. 4-Aminobutanoate + 2-Oxoglutarate <=> Succinate semialdehyde + L-Glutamate (R01648, EC 2.6.1.19). Catalysed by 4-aminobutyrate aminotransferase / (S)-3-amino-2-methylpropionate transaminase / 5-aminovalerate transaminase: Mycsm_02726.
3. Succinate semialdehyde => Succinate. Succinate semialdehyde + NAD+ + H2O <=> Succinate + NADH + H+ (R00713, EC 1.2.1.16). Catalysed by succinate-semialdehyde dehydrogenase / glutarate-semialdehyde dehydrogenase: Mycsm_05295, Mycsm_01926. Alternatively: Succinate semialdehyde + NADP+ + H2O <=> Succinate + NADPH + H+ (R00714, EC 1.2.1.16, 1.2.1.79). Catalysed by succinate-semialdehyde dehydrogenase / glutarate-semialdehyde dehydrogenase: Mycsm_05295, Mycsm_01926.

Further reactions
L-Glutamate <=> Ammonia + 2-Oxoglutarate. L-Glutamate + NAD+ + H2O <=> 2-Oxoglutarate + Ammonia + NADH + H+ (R00243, EC 1.4.1.2). Catalysed by glutamate dehydrogenase: Mycsm_04289.
L-Glutamate <=> Ammonia + 2-Oxoglutarate. L-Glutamate + NADP+ + H2O <=> 2-Oxoglutarate + Ammonia + NADPH + H+ (R00248, EC 1.4.1.13). Catalysed by glutamate synthase (NADPH) large chain: Mycsm_06247, Mycsm_02991; glutamate synthase (NADPH) small chain: Mycsm_06246, Mycsm_02992.
L-Glutamine + 2-Oxoglutarate => L-Glutamate. 2 L-Glutamate + NADP+ <=> L-Glutamine + 2-Oxoglutarate + NADPH + H+ (R00114, EC 1.4.1.13). Catalysed by glutamate synthase (NADPH) large chain: Mycsm_06247, Mycsm_02991; glutamate synthase (NADPH) small chain: Mycsm_06246, Mycsm_02992.
L-Glutamate => L-Glutamine. ATP + L-Glutamate + Ammonia <=> ADP + Orthophosphate + L-Glutamine (R00253, EC 6.3.1.2). Catalysed by glutamine synthetase: Mycsm_03925, Mycsm_03932, Mycsm_04755, Mycsm_02448, Mycsm_04125, Mycsm_03341, Mycsm_03353, Mycsm_04248, Mycsm_06041.
L-Glutamine => Ammonia + L-Glutamate. L-Glutamine + H2O <=> L-Glutamate + Ammonia (R00256, EC 3.5.1.2, 6.3.5.5). Catalysed by carbamoyl-phosphate synthase large subunit: Mycsm_02820; carbamoyl-phosphate synthase small subunit: Mycsm_02819; phosphoribosylformylglycinamidine synthase subunit PurQ / glutaminase: Mycsm_05644.
L-Glutamine => Carbamoyl phosphate. 2 ATP + L-Glutamine + HCO3- + H2O <=> 2 ADP + Orthophosphate + L-Glutamate + Carbamoyl phosphate (R00575, EC 6.3.5.5). Catalysed by carbamoyl-phosphate synthase large subunit: Mycsm_02820; carbamoyl-phosphate synthase small subunit: Mycsm_02819.
L-Glutamine => D-Glucosamine 6-phosphate. L-Glutamine + D-Fructose 6-phosphate <=> L-Glutamate + D-Glucosamine 6-phosphate (R00768, EC 2.6.1.16). Catalysed by glutamine---fructose-6-phosphate transaminase (isomerizing): Mycsm_05799, Mycsm_01103.
L-Glutamine => 5-Phosphoribosylamine. 5-Phosphoribosylamine + Diphosphate + L-Glutamate <=> L-Glutamine + 5-Phospho-alpha-D-ribose 1-diphosphate + H2O (R01072, EC 2.4.2.14). Catalysed by amidophosphoribosyltransferase: Mycsm_05629.
(S)-1-Pyrroline-5-carboxylate <=> L-Glutamate. (S)-1-Pyrroline-5-carboxylate + NAD+ + 2 H2O <=> L-Glutamate + NADH + H+ (R00707, EC 1.2.1.88). Catalysed by 1-pyrroline-5-carboxylate dehydrogenase: Mycsm_04902.
(S)-1-Pyrroline-5-carboxylate <=> L-Glutamate. (S)-1-Pyrroline-5-carboxylate + NADP+ + 2 H2O <=> L-Glutamate + NADPH + H+ (R00708, EC 1.2.1.88). Catalysed by 1-pyrroline-5-carboxylate dehydrogenase: Mycsm_04902.
L-Alanine <=> Pyruvate. L-Alanine + 2-Oxoglutarate <=> Pyruvate + L-Glutamate (R00258, EC 2.6.1.2). Catalysed by alanine-synthesizing transaminase: Mycsm_00353.
Pyruvate => L-Alanine. L-Alanine + NAD+ + H2O <=> Pyruvate + Ammonia + NADH + H+ (R00396, EC 1.4.1.1). Catalysed by alanine dehydrogenase: Mycsm_02500.
L-Aspartate => Oxaloacetate. L-Aspartate + H2O + Oxygen <=> Oxaloacetate + Ammonia + Hydrogen peroxide (R00357, EC 1.4.3.16). Catalysed by L-aspartate oxidase: Mycsm_02960.
L-Asparagine => L-Aspartate. L-Asparagine + H2O <=> L-Aspartate + Ammonia (R00485, EC 3.5.1.1). Catalysed by L-asparaginase: Mycsm_02927.
L-Aspartate <=> L-Asparagine. ATP + L-Aspartate + L-Glutamine + H2O <=> AMP + Diphosphate + L-Asparagine + L-Glutamate (R00578, EC 6.3.5.4). Catalysed by asparagine synthase (glutamine-hydrolysing): Mycsm_03903, Mycsm_02440, Mycsm_04399, Mycsm_00863.
L-Aspartate => N6-(1,2-Dicarboxyethyl)-AMP. GTP + IMP + L-Aspartate <=> GDP + Orthophosphate + N6-(1,2-Dicarboxyethyl)-AMP (R01135, EC 6.3.4.4). Catalysed by adenylosuccinate synthase: Mycsm_00400.
N6-(1,2-Dicarboxyethyl)-AMP => Fumarate. N6-(1,2-Dicarboxyethyl)-AMP <=> Fumarate + AMP (R01083, EC 4.3.2.2). Catalysed by adenylosuccinate lyase: Mycsm_05660.
L-Aspartate => N-Carbamoyl-L-aspartate. Carbamoyl phosphate + L-Aspartate <=> Orthophosphate + N-Carbamoyl-L-aspartate (R01397, EC 2.1.3.2). Catalysed by aspartate carbamoyltransferase catalytic subunit: Mycsm_02816.
L-Aspartate => N-(L-Arginino)succinate. ATP + L-Citrulline + L-Aspartate <=> AMP + Diphosphate + N-(L-Arginino)succinate (R01954, EC 6.3.4.5). Catalysed by argininosuccinate synthase: Mycsm_03090.
N-(L-Arginino)succinate => Fumarate. N-(L-Arginino)succinate <=> Fumarate + L-Arginine (R01086, EC 4.3.2.1). Catalysed by argininosuccinate lyase: Mycsm_03091, Mycsm_01871.

Compounds on the reference map, across all species
Ammonia; Pyruvate; L-Glutamate; 2-Oxoglutarate; Oxaloacetate; L-Alanine; Succinate; L-Aspartate; L-Glutamine; Fumarate; L-Asparagine; Citrate; Carbamoyl phosphate; Succinate semialdehyde; 4-Aminobutanoate; D-Glucosamine 6-phosphate; D-Aspartate; N-Carbamoyl-L-aspartate; 2-Oxoglutaramate; N-Acetyl-L-aspartate; 2-Oxosuccinamate; 5-Phosphoribosylamine; N-(L-Arginino)succinate; N6-(1,2-Dicarboxyethyl)-AMP; (S)-1-Pyrroline-5-carboxylate; N-Acetylaspartylglutamate; beta-Citryl-L-glutamate; N-Acetylaspartylglutamylglutamate

Modules complete in this genome
GABA (gamma-Aminobutyrate) shunt (M00027)
